Cardiolipin Biosynthesis CL(18:1(11Z)/18:2(9Z,12Z)/18:2(9Z,12Z)/18:0) (SMP0070585, PW071601)

Organism: Mus musculus
Category: Metabolic

Summary:
Cardiolipin (CL) is an important component of the inner mitochondrial membrane where it constitutes about 20% of the total lipid composition. It is essential for the optimal function of numerous enzymes that are involved in mitochondrial energy metabolism (Wikipedia). Cardiolipin biosynthesis occurs mainly in the mitochondria, but there also exists an alternative synthesis route for CDP-diacylglycerol that takes place in the endoplasmic reticulum. This second route may supplement this pathway. All membrane-localized enzymes are coloured dark green in the image. First, dihydroxyacetone phosphate (or glycerone phosphate) from glycolysis is used by the cytosolic enzyme glycerol-3-phosphate dehydrogenase [NAD(+)] to synthesize sn-glycerol 3-phosphate. Second, the mitochondrial outer membrane enzyme glycerol-3-phosphate acyltransferase esterifies an acyl-group to the sn-1 position of sn-glycerol 3-phosphate to form 1-acyl-sn-glycerol 3-phosphate (lysophosphatidic acid or LPA). Third, the enzyme 1-acyl-sn-glycerol-3-phosphate acyltransferase converts LPA into phosphatidic acid (PA or 1,2-diacyl-sn-glycerol 3-phosphate) by esterifying an acyl-group to the sn-2 position of the glycerol backbone. PA is then transferred to the inner mitochondrial membrane to continue cardiolipin synthesis. Fourth, magnesium-dependent phosphatidate cytidylyltransferase catalyzes the conversion of PA into CDP-diacylglycerol. Fifth, CDP-diacylglycerol--glycerol-3-phosphate 3-phosphatidyltransferase synthesizes phosphatidylglycerophosphate (PGP). Sixth, phosphatidylglycerophosphatase and protein-tyrosine phosphatase dephosphorylates PGP to form phosphatidylglycerol (PG). Last, cardiolipin synthase catalyzes the synthesis of cardiolipin by transferring a phosphatidyl group from a second CDP-diacylglycerol to PG. It requires a divalent metal cation cofactor.

Reactions and transport:
1. NADH + Dihydroxyacetone phosphate + Hydrogen Ion => NAD + Glycerol 3-phosphate; enzyme: Glycerol-3-phosphate dehydrogenase [NAD(+)], cytoplasmic (Gpd1)
2. Glycerol 3-phosphate + cis-Vaccenoyl-CoA => Coenzyme A + LPA(18:1(11Z)/0:0); enzyme: Glycerol-3-phosphate acyltransferase 1, mitochondrial (Gpam)
3. Linoleoyl-CoA + LPA(18:1(11Z)/0:0) => Coenzyme A + PA(18:1(11Z)/18:2(9Z,12Z)); enzyme: 1-acyl-sn-glycerol-3-phosphate acyltransferase epsilon (Agpat5)
4. Transport: PA(18:1(11Z)/18:2(9Z,12Z)) [Mitochondrial Outer Membrane] => PA(18:1(11Z)/18:2(9Z,12Z)) [Mitochondrial Inner Membrane]
5. PA(18:1(11Z)/18:2(9Z,12Z)) + Cytidine triphosphate => CDP-DG(18:1(11Z)/18:2(9Z,12Z)) + Pyrophosphate; enzyme: Phosphatidate cytidylyltransferase 2 (Cds2); EC 2.7.7.41
6. CDP-DG(18:1(11Z)/18:2(9Z,12Z)) + Glycerol 3-phosphate => Cytidine monophosphate + PGP(18:1(11Z)/18:2(9Z,12Z)); enzyme: CDP-diacylglycerol--glycerol-3-phosphate 3-phosphatidyltransferase, mitochondrial (Pgs1); EC 2.7.8.5
7. PGP(18:1(11Z)/18:2(9Z,12Z)) + Water => PG(18:1(11Z)/18:2(9Z,12Z)) + Phosphate; enzyme: Phosphatidylglycerophosphatase and protein-tyrosine phosphatase 1 (Ptpmt1)
8. CDP-DG(18:2(9Z,12Z)/18:0) + PG(18:1(11Z)/18:2(9Z,12Z)) => Cytidine monophosphate + CL(18:1(11Z)/18:2(9Z,12Z)/18:2(9Z,12Z)/18:0); enzyme: Cardiolipin synthase (CMP-forming) (Crls1)

Linked pathways:
Glycolysis via Dihydroxyacetone phosphate

Proteins:
Glycerol-3-phosphate acyltransferase 1, mitochondrial (Gpam, Q61586); Phosphatidylglycerophosphatase and protein-tyrosine phosphatase 1 (Ptpmt1, Q66GT5); CDP-diacylglycerol--glycerol-3-phosphate 3-phosphatidyltransferase, mitochondrial (Pgs1, Q8BHF7); Phosphatidate cytidylyltransferase 2 (Cds2, Q99L43); 1-acyl-sn-glycerol-3-phosphate acyltransferase epsilon (Agpat5, Q9D1E8); Cardiolipin synthase (CMP-forming) (Crls1, Q80ZM8); Glycerol-3-phosphate dehydrogenase [NAD(+)], cytoplasmic (Gpd1, P13707)

Metabolites:
CDP-DG(18:1(11Z)/18:2(9Z,12Z)); CDP-DG(18:2(9Z,12Z)/18:0); CL(18:1(11Z)/18:2(9Z,12Z)/18:2(9Z,12Z)/18:0); Coenzyme A; Cytidine monophosphate; Cytidine triphosphate; Dihydroxyacetone phosphate; Glycerol 3-phosphate; Hydrogen Ion; LPA(18:1(11Z)/0:0); Linoleoyl-CoA; NAD; NADH; PA(18:1(11Z)/18:2(9Z,12Z)); PG(18:1(11Z)/18:2(9Z,12Z)); PGP(18:1(11Z)/18:2(9Z,12Z)); Phosphate; Pyrophosphate; Water; cis-Vaccenoyl-CoA